Sphingolipid metabolism in Lactobacillus taiwanensis
Subsystem of Lactobacillus taiwanensis strain 609q (Tjmoutinho/Lactobacillus), a genome-scale metabolic model of Lactobacillus taiwanensis. It holds 3 reactions and 2 genes.
The model file names no subsystems; reactions are grouped by the subsystem or pathway that their identifiers have in BiGG, VMH, KEGG or MetaCyc, so a group may be only a fragment of its pathway.

1. beta-D-Galactosyl-1,4-beta-D-glucosylceramide galactohydrolase (rxn11567_c), EC 3.2.1.23
   H2O + LacCer <-> Galactose + Glucocerebroside  (cytosol)
   Genes: 508451_._5_._peg_._371

2. beta-D-Galactosyl-1,4-beta-D-glucosylceramide galactohydrolase (rxn02409_c), EC 3.2.1.23
   H2O + LacCer <-> beta D-Galactose + Glucocerebroside  (cytosol)
   Genes: 508451_._5_._peg_._371

3. Sphingomyelin cholinephosphohydrolase (rxn01844_c), EC 3.1.4.12
   H2O + Sphingomyelin <-> H+ + Ceramide + Phosphocholine  (cytosol)
   Genes: 508451_._5_._peg_._1736

Genes: 508451_._5_._peg_._371, 508451_._5_._peg_._1736